# Cardiolipin Biosynthesis CL(18:0/18:0/18:1(11Z)/18:1(11Z)) (SMP0084399, PW085417)

Organism: Caenorhabditis elegans
Category: Metabolic

## Summary
Cardiolipin (CL) is an important component of the inner mitochondrial membrane where it constitutes about 20% of the total lipid composition. It is essential for the optimal function of numerous enzymes that are involved in mitochondrial energy metabolism (Wikipedia). Cardiolipin biosynthesis occurs mainly in the mitochondria, but there also exists an alternative synthesis route for CDP-diacylglycerol that takes place in the endoplasmic reticulum. This second route may supplement this pathway. All membrane-localized enzymes are coloured dark green in the image. First, dihydroxyacetone phosphate (or glycerone phosphate) from glycolysis is used by the cytosolic enzyme glycerol-3-phosphate dehydrogenase [NAD(+)] to synthesize sn-glycerol 3-phosphate. Second, the mitochondrial outer membrane enzyme glycerol-3-phosphate acyltransferase esterifies an acyl-group to the sn-1 position of sn-glycerol 3-phosphate to form 1-acyl-sn-glycerol 3-phosphate (lysophosphatidic acid or LPA). Third, the enzyme 1-acyl-sn-glycerol-3-phosphate acyltransferase converts LPA into phosphatidic acid (PA or 1,2-diacyl-sn-glycerol 3-phosphate) by esterifying an acyl-group to the sn-2 position of the glycerol backbone. PA is then transferred to the inner mitochondrial membrane to continue cardiolipin synthesis. Fourth, magnesium-dependent phosphatidate cytidylyltransferase catalyzes the conversion of PA into CDP-diacylglycerol. Fifth, CDP-diacylglycerol--glycerol-3-phosphate 3-phosphatidyltransferase synthesizes phosphatidylglycerophosphate (PGP). Sixth, phosphatidylglycerophosphatase and protein-tyrosine phosphatase dephosphorylates PGP to form phosphatidylglycerol (PG). Last, cardiolipin synthase catalyzes the synthesis of cardiolipin by transferring a phosphatidyl group from a second CDP-diacylglycerol to PG.

## Reactions
1. NADH + Dihydroxyacetone phosphate + Hydrogen Ion => NAD + Glycerol 3-phosphate; catalysed by Glycerol-3-phosphate dehydrogenase [NAD(+)], cytoplasmic (gpdh-2)
2. Stearoyl-CoA + Glycerol 3-phosphate => Coenzyme A + LPA(18:0/0:0); catalysed by Probable glycerol-3-phosphate acyltransferase, mitochondrial (acl-6)
3. Stearoyl-CoA + LPA(18:0/0:0) => Coenzyme A + PA(18:0/18:0); catalysed by Putative 1-acyl-sn-glycerol-3-phosphate acyltransferase acl-1 (acl-1)
4. Transport: PA(18:0/18:0) [Mitochondrial Outer Membrane] => PA(18:0/18:0) [Mitochondrial Inner Membrane]
5. Cytidine triphosphate + PA(18:0/18:0) => Pyrophosphate + CDP-DG(18:0/18:0); catalysed by Phosphatidate cytidylyltransferase (cdgs-1); EC 2.7.7.41
6. CDP-DG(18:0/18:0) + Glycerol 3-phosphate => Cytidine monophosphate + PGP(18:0/18:0); catalysed by CDP-diacylglycerol--glycerol-3-phosphate 3-phosphatidyltransferase (pgs-1); EC 2.7.8.5
7. Water + PGP(18:0/18:0) => PG(18:0/18:0) + Phosphate; catalysed by Uncharacterized protein (F13D11.3)
8. PG(18:0/18:0) + CDP-DG(18:1(11Z)/18:1(11Z)) => Cytidine monophosphate + CL(18:0/18:0/18:1(11Z)/18:1(11Z)); catalysed by Probable cardiolipin synthase (CMP-forming) (crls-1)

## Linked pathways
Glycolysis via Dihydroxyacetone phosphate

## Proteins
Probable glycerol-3-phosphate dehydrogenase 2 (gpdh-2, P34517); Probable cardiolipin synthase (CMP-forming) (crls-1, O01916); Uncharacterized protein (F13D11.3, Q19388); CDP-diacylglycerol--glycerol-3-phosphate 3-phosphatidyltransferase (pgs-1, Q9BL79); Phosphatidate cytidylyltransferase (cdgs-1, P53439); Putative 1-acyl-sn-glycerol-3-phosphate acyltransferase acl-1 (acl-1, Q93841); Probable glycerol-3-phosphate acyltransferase, mitochondrial (acl-6, Q22949)

## Metabolites
CDP-DG(18:0/18:0); CDP-DG(18:1(11Z)/18:1(11Z)); CL(18:0/18:0/18:1(11Z)/18:1(11Z)); Coenzyme A; Cytidine monophosphate; Cytidine triphosphate; Dihydroxyacetone phosphate; Glycerol 3-phosphate; Hydrogen Ion; LPA(18:0/0:0); NAD; NADH; PA(18:0/18:0); PG(18:0/18:0); PGP(18:0/18:0); Phosphate; Pyrophosphate; Stearoyl-CoA; Water